Fatty Acid Degradation in Escherichia coli K-12
Subsystem of Escherichia_coli_K12_SEED_model (yw595/SEED), a genome-scale metabolic model of Escherichia coli K-12. It holds 10 reactions and 4 genes.
The model file names no subsystems; reactions are grouped by the subsystem or pathway that their identifiers have in BiGG, VMH, KEGG or MetaCyc, so a group may be only a fragment of its pathway.

reaction | equation | compartment | EC | gene rule | PMID
Acetyl-CoA:acetyl-CoA C-acetyltransferase | 2 Acetyl-CoA <=> CoA + Acetoacetyl-CoA | cytosol | 2.3.1.9 | (atoB) or ((b3845orb2342)) | -
(S)-3-Hydroxybutanoyl-CoA:NAD+ oxidoreductase | NAD + (S)-3-Hydroxybutyryl-CoA <=> NADH + H+ + Acetoacetyl-CoA | cytosol | 1.1.1.35 | b3846orb2341 | -
Butanoyl-CoA:oxygen 2-oxidoreductase | FAD + Butyryl-CoA <=> Crotonyl-CoA + FADH2 | cytosol | 1.3.3.6 | fadE | -
(S)-3-Hydroxybutanoyl-CoA hydro-lyase | (S)-3-Hydroxybutyryl-CoA <=> H2O + Crotonyl-CoA | cytosol | 4.2.1.17 | b3846orb2341 | -
Hexanoyl-CoA:(acceptor) 2,3-oxidoreductase | FAD + Hexanoyl-CoA <=> FADH2 + (2E)-Hexenoyl-CoA | cytosol | 1.3.3.6 | fadE | -
Octanoyl-CoA:oxygen 2-oxidoreductase | FAD + Octanoyl-CoA <=> FADH2 + (2E)-Octenoyl-CoA | cytosol | 1.3.3.6 | fadE | -
Decanoyl-CoA:(acceptor) 2,3-oxidoreductase | FAD + Decanoyl-CoA <=> FADH2 + (2E)-Decenoyl-CoA | cytosol | 1.3.3.6 | fadE | -
Lauroyl-CoA:(acceptor) 2,3-oxidoreductase | FAD + Lauroyl-CoA <=> FADH2 + (2E)-Dodecenoyl-CoA | cytosol | 1.3.3.6 | fadE | -
Tetradecanoyl-CoA:(acceptor) 2,3-oxidoreductase | FAD + Myristoyl-CoA <=> FADH2 + (2E)-Tetradecenoyl-CoA | cytosol | 1.3.3.6 | fadE | -
Palmitoyl-CoA:oxygen 2-oxidoreductase | FAD + Palmitoyl-CoA <=> FADH2 + (2E)-Hexadecenoyl-CoA | cytosol | 1.3.3.6 | fadE | -